Cardiolipin Biosynthesis CL(i-12:0/a-17:0/i-12:0/a-25:0) (SMP0050204, PW051112)

Organism: Homo sapiens
Category: Disease

Reactions and transport
1. NADH + Dihydroxyacetone phosphate + Hydrogen Ion => NAD + Glycerol 3-phosphate; enzyme: Glycerol-3-phosphate dehydrogenase [NAD(+)], cytoplasmic (GPD1)
2. Isododecanoyl-CoA + Glycerol 3-phosphate => Coenzyme A + LPA(i-12:0/0:0); enzyme: Glycerol-3-phosphate acyltransferase 1, mitochondrial (GPAM)
3. LPA(i-12:0/0:0) + Anteisoheptadecanoyl-CoA => Coenzyme A + PA(i-12:0/a-17:0); enzyme: 1-acyl-sn-glycerol-3-phosphate acyltransferase epsilon (AGPAT5)
4. Cytidine triphosphate + PA(i-12:0/a-17:0) => CDP-DG(i-12:0/a-17:0) + Pyrophosphate; enzyme: Phosphatidate cytidylyltransferase 2 (CDS2); EC 2.7.7.41
5. CDP-DG(i-12:0/a-17:0) + Glycerol 3-phosphate => Cytidine monophosphate + PGP(i-12:0/a-17:0); enzyme: CDP-diacylglycerol--glycerol-3-phosphate 3-phosphatidyltransferase, mitochondrial (PGS1); EC 2.7.8.5
6. Water + PGP(i-12:0/a-17:0) => Phosphate + PG(i-12:0/a-17:0); enzyme: Phosphatidylglycerophosphatase and protein-tyrosine phosphatase 1 (PTPMT1)
7. CDP-DG(i-12:0/a-25:0) + PG(i-12:0/a-17:0) => Cytidine monophosphate + CL(i-12:0/a-17:0/i-12:0/a-25:0); enzyme: Cardiolipin synthase (CRLS1)

Linked pathways
Glycolysis via Dihydroxyacetone phosphate

Proteins
Phosphatidate cytidylyltransferase 2 (CDS2, O95674); Cardiolipin synthase (CRLS1, Q9UJA2); CDP-diacylglycerol--glycerol-3-phosphate 3-phosphatidyltransferase, mitochondrial (PGS1, Q32NB8); Glycerol-3-phosphate acyltransferase 1, mitochondrial (GPAM, Q9HCL2); Glycerol-3-phosphate dehydrogenase [NAD(+)], cytoplasmic (GPD1, P21695); Phosphatidylglycerophosphatase and protein-tyrosine phosphatase 1 (PTPMT1, Q8WUK0); 1-acyl-sn-glycerol-3-phosphate acyltransferase epsilon (AGPAT5, Q9NUQ2)

Metabolites
Anteisoheptadecanoyl-CoA; CDP-DG(i-12:0/a-17:0); CDP-DG(i-12:0/a-25:0); CL(i-12:0/a-17:0/i-12:0/a-25:0); Coenzyme A; Cytidine monophosphate; Cytidine triphosphate; Dihydroxyacetone phosphate; Glycerol 3-phosphate; Hydrogen Ion; Isododecanoyl-CoA; LPA(i-12:0/0:0); NAD; NADH; PA(i-12:0/a-17:0); PG(i-12:0/a-17:0); PGP(i-12:0/a-17:0); Phosphate; Pyrophosphate; Water

Summary
Cardiolipin (CL) is an important component of the inner mitochondrial membrane where it constitutes about 20% of the total lipid composition. It is essential for the optimal function of numerous enzymes that are involved in mitochondrial energy metabolism. (Wikipedia) Cardiolipin biosynthesis occurs mainly in the mitochondria, but there also exists an alternative synthesis route for CDP-diacylglycerol that takes place in the endoplasmic reticulum. This second route may supplement this pathway. All membrane-localized enzymes are coloured dark green in the image. First, dihydroxyacetone phosphate (or glycerone phosphate) from glycolysis is used by the cytosolic enzyme glycerol-3-phosphate dehydrogenase [NAD(+)] to synthesize sn-glycerol 3-phosphate. Second, the mitochondrial outer membrane enzyme glycerol-3-phosphate acyltransferase esterifies an acyl-group to the sn-1 position of sn-glycerol 3-phosphate to form 1-acyl-sn-glycerol 3-phosphate (lysophosphatidic acid or LPA). Third, the enzyme 1-acyl-sn-glycerol-3-phosphate acyltransferase converts LPA into phosphatidic acid (PA or 1,2-diacyl-sn-glycerol 3-phosphate) by esterifying an acyl-group to the sn-2 position of the glycerol backbone. PA is then transferred to the inner mitochondrial membrane to continue cardiolipin synthesis. Fourth, magnesium-dependent phosphatidate cytidylyltransferase catalyzes the conversion of PA into CDP-diacylglycerol. Fifth, CDP-diacylglycerol--glycerol-3-phosphate 3-phosphatidyltransferase synthesizes phosphatidylglycerophosphate (PGP). Sixth, phosphatidylglycerophosphatase and protein-tyrosine phosphatase dephosphorylates PGP to form phosphatidylglycerol (PG). Last, cardiolipin synthase catalyzes the synthesis of cardiolipin by transferring a phosphatidyl group from a second CDP-diacylglycerol to PG. It requires a divalent metal cation cofactor. Newly synthesized cardiolipins undergo remodeling, a process carried out by the enzyme tafazzin. A mutated tafazzin gene disrupts this post-synthetic remodeling and causes Barth syndrome (BTHS), an X-linked human disease (PMID: 16973164). BTHS patients seem to lack acyl specificity and consequently, many potential cardiolipin species can exist (PMID: 16226238).

References
PMID 16678169, PMID 21173190, PMID 22409430, PMID 18238778, PMID 16460752, PMID 24549054, PMID 7772607, PMID 14702039, PMID 17974005